Organism: Bacteroides sp. 3_1_33FAA
Category: Metabolite Pathway / Metabolic
Propagated by homology from SMP0002125

## Summary
The degradation of methylglyoxal starts with methylglyoxal being degraded by interacting with glutathione and a glyoxalase resulting in the release of a (R)-S-lactoylglutatione. This compound in turn reacts with a water molecule through a glyoxalase II resulting in the releas of glutathione, a hydrogen ion and an R-lactate. The R-lactate in turn reacts with an ubiquinone through a D-lactate dehydrogenase resulting in the release of an ubiquinol and a pyruvate which can then be incorporated the pyruvate metabolism

Pathway: Methylglyoxal Degradation I (SMP0345743)